Nitrogen metabolism - Dehalococcoides mccartyi VS
KEGG pathway dev00910
Organism: Dehalococcoides mccartyi VS (Prokaryotes > Bacteria > Chloroflexota > Dehalococcoides)
The steps and any description are KEGG's general ones. This genome's genes are matched to them by orthology.
Class: Metabolism > Energy metabolism

The biological process of the nitrogen cycle is a complex interplay among different microorganisms catalyzing different reactions, where nitrogen is found in various oxidation states ranging from +5 in nitrate to -3 in ammonia. The core nitrogen cycle involves four reduction pathways and two oxidation pathways. Nitrogen fixation is the process of reducing atmospheric molecular nitrogen to ammonia, a biologically useful reduced form incorporated into amino acids and other vital compounds. The ability of fixing atmospheric nitrogen by the nitrogenase enzyme complex is present in restricted prokaryotes (diazotrophs). The other reduction pathways are assimilatory nitrate reduction and dissimilatory nitrate reduction both for conversion to ammonia, and denitrification. Denitrification is a respiration in which nitrate or nitrite is reduced as a terminal electron acceptor under low oxygen or anoxic conditions, producing gaseous nitrogen compounds (N2, NO and N2O) to the atmosphere. The two oxidation pathways are nitrification and anaerobic ammonium oxidation (anammox). Nitrification is the oxidation of ammonia (NH3) with oxygen into nitrite followed by the oxidation of nitrite into nitrate. The first step is performed by ammonia-oxidizing microorganisms (e.g., Nitrosomonas and Nitrosococcus) and the second step by nitrite-oxidizing microorganisms (e.g., Nitrobacter). Anammox is a biochemical process of oxidizing ammonium (NH4+) into dinitrogen gas (N2) using nitrite as an electron acceptor. It occurs in the anammoxosome, a membrane bound compartment inside the cytoplasm, of anammox bacteria (e.g., Planctomycetes).

## Reactions
Ammonia => L-Glutamine. ATP + L-Glutamate + Ammonia <=> ADP + Orthophosphate + L-Glutamine (R00253, EC 6.3.1.2). Catalysed by glutamine synthetase: DhcVS_1369, glnA (DhcVS_941).
L-Glutamate <=> Ammonia. L-Glutamate + NADP+ + H2O <=> 2-Oxoglutarate + Ammonia + NADPH + H+ (R00248, EC 1.4.1.13). Catalysed by glutamate synthase (NADPH) small chain: gltA (DhcVS_36).
L-Glutamine => L-Glutamate. 2 L-Glutamate + NADP+ <=> L-Glutamine + 2-Oxoglutarate + NADPH + H+ (R00114, EC 1.4.1.13). Catalysed by glutamate synthase (NADPH) small chain: gltA.
CO2 => HCO3-. HCO3- + H+ <=> CO2 + H2O (R10092, EC 4.2.1.1). Catalysed by carbonic anhydrase: DhcVS_937.

## Compounds on the reference map, across all species
Oxygen; CO2; Ammonia; L-Glutamate; Formate; L-Glutamine; Nitrite; Carbamoyl phosphate; Hydroxylamine; Nitrate; HCO3-; Formamide; Nitric oxide; Nitrogen; Nitrile; Nitrous oxide; Cyanate; Carbamate; Hydrazine; Nitroalkane

## Related pathways
Arginine biosynthesis; Alanine, aspartate and glutamate metabolism; Glyoxylate and dicarboxylate metabolism; Methane metabolism; Other carbon fixation pathways
